ECOR38_model (tsuruubi/ECORMA), a genome-scale metabolic model of an organism or community that the file does not name: subsystems with one or two reactions
The model file names no subsystems; reactions are grouped by the subsystem or pathway that their identifiers have in BiGG, VMH, KEGG or MetaCyc, so a group may be only a fragment of its pathway.

Glycolysis
- 2-Dehydro-D-gluconate + ATP + 2 H+ → 6-Phospho-2-dehydro-D-gluconate + ADP in the cytosol. Dehydrogluconokinase (EC 2.7.1.13), encoded by ECOR38_cds_0250.
- 6-Phospho-2-dehydro-D-gluconate + NADPH ⇌ 6-Phospho-D-gluconate + 2 H+ + NADP+ in the cytosol. Phosphogluconate 2 dehydrogenase (EC 1.1.1.43), encoded by ECOR38_cds_0324.

Nucleotides and nucleic acids
- Guanosine 3 phosphate + H2O ⇌ Guanosine + Phosphate in the cytosol. 3  nucleotidase  guanosine 3  phosphate (EC 3.1.3.6), encoded by ECOR38_cds_2088.
- 2 H2O + O2 + Urate → Allantoin + CO2 + Hydrogen peroxide in the cytosol. Uricase (EC 1.7.3.3), no gene assigned.

Benzoate degradation
- CoA + 3-Oxoadipyl-CoA → Acetyl-CoA + Succinyl-CoA in the cytosol. 3-oxoadipyl-CoA thiolase (EC 2.3.1.16, 2.3.1.174), encoded by ECOR38_cds_4635.

Carbohydrates and related molecules
- Starch → Dextrin in the extracellular space. Alpha amylase (EC 3.2.1.1), encoded by ECOR38_cds_3820.

Lipids
- NAD+ + Palmitoyl-CoA (n-C16:0CoA) ⇌ H+ + Trans-Hexadec-2-enoyl-CoA + NADH in the cytosol. Acyl-CoA dehydrogenase (hexadecanoyl-CoA), encoded by ECOR38_cds_1962.

Riboflavin metabolism
- FMN C17H19N4O9P + H2O → Phosphate + Riboflavin C17H20N4O6 in the cytosol. Acid phosphatase (FMN) (EC 3.1.3.102, 3.1.3.2), encoded by ECOR38_cds_2203 or ECOR38_cds_2637 or ECOR38_cds_2994 or ECOR38_cds_4155.

PHAs Metabolism
- 3 Hydroxydodecanoic 6 en acid + ATP + CoA → 3 hydroxy 6Z dodedecenyl CoA + AMP + Diphosphate in the cytosol. R 3 Hydroxyacid Acyl CoA Synthetase  C121d6, no gene assigned.
- 3 oxo 6Z dodedecenyl CoA + H+ + NADPH ⇌ 3 hydroxy 6Z dodedecenyl CoA + NADP+ in the cytosol. R  Hydroxyacyl CoANADP oxidoreductase, no gene assigned.

Nucleotides
- ADPglucose + H2O → AMP + D-Glucose 1-phosphate + 2 H+ in the cytosol. ADPglucose diphosphatase (EC 3.6.1.13, 3.6.1.21, 3.6.1.9), no gene assigned.

aminophosphonate metabolism
- 2-Aminoethylphosphonate + Pyruvate → Phosphonoacetaldehyde + L-Alanine + H+ in the cytosol. 2 aminoethylphosphonate pyruvate transaminase (EC 2.6.1.37), no gene assigned.

Coenzymes and prosthetic groups
- 5-amino-1-(5-phospho-D-ribosyl)imidazole + H2O → 4-Amino-5-hydroxymethyl-2-methylpyrimidine + Glycolaldehyde + 0.5 O2 + Phosphate in the cytosol. 4 amino 5 hydroxymethyl 2 methylpyrimidine synthetase, encoded by ECOR38_cds_1662.

Stickland Reaction
- 2-Oxoglutarate + D-Alanine ⇌ D-Glutamate + Pyruvate in the cytosol. D-alanine transaminase (EC 2.6.1.21), encoded by ECOR38_cds_3585.

Glycerolipid metabolism
- D-Glyceraldehyde + H+ + NADPH ⇌ Glycerol + NADP+ in the cytosol. Alcohol dehydrogenase  glycerol  NADP (EC 1.1.1.2, 1.1.1.21, 1.1.1.372, 1.1.1.72), encoded by ECOR38_cds_1996.
- ATP + Dihydroxyacetone → ADP + Dihydroxyacetone phosphate + H+ in the cytosol. Dihydroxyacetone kinase (EC 2.7.1.29), encoded by ECOR38_cds_3891.

beta-Alanine metabolism
- Beta-Alanine + Pyruvate ⇌ L-Alanine + Malonate semialdehyde in the cytosol. B alanine pyruvate aminotransferase (EC 2.6.1.18), no gene assigned.

Heavy Metal Tolerance
- Arsenite [cytosol] + H+ [periplasm] → Arsenite [periplasm] + H+ [cytosol]. Arsenite transporter via proton antiport  periplasm, encoded by ECOR38_cds_2231.
- Cadmium [cytosol] + H+ [periplasm] → Cadmium [extracellular space] + H+ [cytosol]. Cadmium  Cd2  transport out via proton antiport  cytosolexternal, no gene assigned.

Glycine, serine and threonine metabolism
- Betaine aldehyde + H2O + NAD+ → Glycine betaine + 2 H+ + NADH in the cytosol. Betaine-aldehyde dehydrogenase (EC 1.2.1.8), encoded by ECOR38_cds_2012.

Pyrimidine metabolism
- N-Carbamoyl-beta-alanine + H2O + 2 H+ → Beta-Alanine + CO2 + Ammonium in the cytosol. Beta-ureidopropionase (EC 3.5.1.6), encoded by ECOR38_cds_0771.
- H2O + UTP → H+ + Phosphate + UDP in the cytosol. Nucleoside-triphosphatase (UTP) (EC 3.1.3.2, 3.6.1.15, 3.6.1.39, 3.6.1.5), encoded by ECOR38_cds_0438.

Aromatic Compound degradation
- Benzaldehyde + H2O + NAD+ ⇌ Benzoate + 2 H+ + NADH in the cytosol. Benzaldehyde dehydrogenase (EC 1.2.1.28, 1.2.1.29), no gene assigned.

ROS Detoxification
- 2 Hydrogen peroxide → 2 H2O + O2 in the cytosol. Catalase (EC 1.11.1.21, 1.11.1.6), encoded by ECOR38_cds_0291 or ECOR38_cds_2086.
- 2 H+ + 2 Superoxide anion → Hydrogen peroxide + O2 in the cytosol. Superoxide dismutase (EC 1.15.1.1), encoded by ECOR38_cds_0373 or ECOR38_cds_2127.

Cell Envelope Biosynthesis, Cellulose Metabolism
- H2O [cytosol] + 4 UDPglucose [cytosol] → Cellulose (n=4 repeating units) [periplasm] + 4 H+ [cytosol] + 4 UDP [cytosol]. Cellulose synthase  UDP forming, encoded by ECOR38_cds_4188 and ECOR38_cds_4190.
- Cellulose (n=4 repeating units) + H2O → 2 Cellobiose in the periplasm. Endo 1 4 D glucanase cellolose, encoded by ECOR38_cds_4189.

Other Amino Acid Metabolism
- Choline + NAD+ → Betaine aldehyde + H+ + NADH in the cytosol. Choline dehydrogenase (EC 1.1.1.1), encoded by ECOR38_cds_2011 or ECOR38_cds_2744 or ECOR38_cds_4501.

Redox Metabolism
- Carboxymycobactin T (R=8 carbon, final carbon is carboxyl group) [cytosol] + Iron (Fe3+) [extracellular space] → Iron(III) chelated carboxymycobactin T (R=8 carbon, final carbon is carboxyl group) [cytosol]. CMCBTFL, encoded by ECOR38_cds_3736.
- Iron(III) chelated carboxymycobactin T (R=8 carbon, final carbon is carboxyl group) → Carboxymycobactin T (R=8 carbon, final carbon is carboxyl group) + Iron (Fe3+) + H+ in the cytosol. CMCBTFU, encoded by ECOR38_cds_3736.

Sulfite metabolism
- Hydrogen cyanide + Thiosulfate → H+ + Sulfite + Thiocyanate in the cytosol. Cyanide sulfurtransferase (EC 2.8.1.1), encoded by ECOR38_cds_0517 or ECOR38_cds_0914 or ECOR38_cds_2765 or ECOR38_cds_2841 or ECOR38_cds_3810.

Aromatic Compounds Degradation, Phenylacetyl CoA Catabolom
- 2 Ferricytochrome c C42H52FeN8O6S2 [cytosol] + Reduced pyrroloquinoline-quinone [periplasm] → 2 Ferrocytochrome c C42H53FeN8O6S2 [cytosol] + Pyrroloquinoline-quinone [periplasm]. Cytochrome c reductase  pqq dependent, no gene assigned.
- H2O + Phenethylamine + Pyrroloquinoline-quinone → Ammonium + Phenylacetaldehyde + Reduced pyrroloquinoline-quinone in the periplasm. Phenethylamine pqq  oxidoreductase  deaminating, encoded by ECOR38_cds_2977.

Alternate Carbon, Ascorbate and Aldarate Metabolism
- 2,5-diketo-D-gluconate + H+ + NADPH → 2-Dehydro-D-gluconate + NADP+ in the cytosol. 2 5 diketo D gluconate reductase, encoded by ECOR38_cds_3291.

Energy Metabolism
- FADH2 + Menaquinone 8 → FAD + Menaquinol 8 in the cytosol. Menaquinone:FAD oxidoreductase, encoded by ECOR38_cds_0330 or ECOR38_cds_1350 or (ECOR38_cds_1350 and ECOR38_cds_4667).

Fatty acid synthesis
- Dodecanoyl-ACP (n-C12:0ACP) + 2 H+ + Malonyl-[acyl-carrier protein] + NADPH → Acyl carrier protein + CO2 + H2O + NADP+ + Cis-tetradec-7-enoyl-[acyl-carrier protein] (n-C14:1) in the cytosol. Fatty acid biosynthesis (n-C14:1), encoded by ECOR38_cds_2866.

Fructose and mannose metabolism
- D-Fructose 1-phosphate ⇌ Dihydroxyacetone phosphate + D-Glyceraldehyde in the cytosol. D Fructose 1 phosphate D glyceraldehyde 3 phosphate lyase (EC 4.1.2.13), encoded by ECOR38_cds_3641 or ECOR38_cds_3642.
- NAD+ + D-Sorbitol → D-Fructose + H+ + NADH in the cytosol. D sorbitol dehydrogenase  D fructose producing (EC 1.1.1.14, 1.1.1.15), encoded by ECOR38_cds_0246 or ECOR38_cds_0248.

Methane metabolism
- Formate + NAD+ → CO2 + NADH in the cytosol. Formate dehydrogenase (EC 1.2.1.2), encoded by ECOR38_cds_2141 or ECOR38_cds_2147 or ECOR38_cds_4631.

Phosphate and sulfur
- Flavin mononucleotide reduced C17H21N4O9P + Methanesulfonate + O2 → Formaldehyde + FMN C17H19N4O9P + H2O + H+ + Sulfite in the cytosol. FmnRD dependent monooxygenase  methanesulfonate, no gene assigned.
- 3 H2O + Hydrogen sulfide + 3 NADP+ ⇌ 5 H+ + 3 NADPH + Sulfite in the cytosol. Sulfite reductase  NADPH2 (EC 1.8.1.2), encoded by ECOR38_cds_3340.

Membrane bioenergetics
- FMN C17H19N4O9P + H+ + NADPH → Flavin mononucleotide reduced C17H21N4O9P + NADP+ in the cytosol. FMN reductase  NADPH dependent, encoded by ECOR38_cds_2196.

Energy Production and Conversion
- Glyceraldehyde 3-phosphate + NAD+ + Phosphate → 3-Phospho-D-glyceroyl phosphate + NADH + H+ in the cytosol. Glyceraldehyde-3-phosphate dehydrogenase, encoded by ECOR38_cds_3281.

Lysine degradation
- Glutaryl-CoA mitochondria ⇌ Crotonoyl-CoA + CO2 + H+ in the cytosol. GCDH, no gene assigned.

Glyoxylate and dicarboxylate metabolism
- Glycolate + O2 → Glyoxylate + Hydrogen peroxide in the cytosol. Glycolate oxidase (EC 1.1.3.15), encoded by ECOR38_cds_0342.

Glutathione metabolism
- 2 Reduced glutathione + Hydrogen peroxide → Oxidized glutathione + 2 H2O in the cytosol. Glutathione peridoxase (EC 1.11.1.9), encoded by ECOR38_cds_0313.

Alternate Carbon
- D-Mannose ⇌ D-Glucose in the cytosol. Manose epimerase, no gene assigned.

Membrane Metabolism
- ATP + (R)-3-Hydroxybutanoate + 2 L-Lysine + 2 NADP+ + 3.5 O2 + Octanoyl-CoA (n-C8:0CoA) + Salicylate + L-Serine → ADP + Carboxymycobactin T (R=8 carbon, final carbon is carboxyl group) + CO2 + CoA + 5 H2O + 2 H+ + 2 NADPH + Phosphate in the cytosol. MCBTS3, encoded by ECOR38_cds_3324.

Nicotinate and nicotinamide metabolism
- H+ + Nicotinate + 5-Phospho-alpha-D-ribose 1-diphosphate ⇌ Nicotinate D-ribonucleotide + Diphosphate in the cytosol. NAPRTase (rev) (EC 2.4.2.11), no gene assigned.

Channel-type facilitator
- Nitrite [cytosol] ⇌ Nitrite [extracellular space]. Nitrite transport, extracellular, encoded by ECOR38_cds_1681 or ECOR38_cds_1699.
- Zinc [extracellular space] → Zinc [cytosol]. Cation Diffusion Facilitator (Cdf) Tcdb:2.A.4.2.3, encoded by ECOR38_cds_3833.

Other
- H+ + Ammonia ⇌ Ammonium in the cytosol. Ammomnium proton dissociation, spontaneous (no gene).

NAD Metabolism
- H2O + NMN → Phosphate + N Ribosylnicotinamide in the cytosol. Nicotinamide ribonucleotide phosphohydrolase (EC 3.1.3.-, 3.1.3.5), encoded by ECOR38_cds_2090.

NO3 transport
- Nitrate [extracellular space] ⇌ Nitrate [cytosol]. Nitrate transport, extracellular, encoded by ECOR38_cds_1681 or ECOR38_cds_1699.

Biomass and maintenance functions
- ATP + H2O → ADP + H+ + Phosphate in the cytosol. Nucleoside-triphosphatase (ATP) (EC 3.6.1.15, 3.6.1.3, 3.6.1.5, 3.6.1.8, 3.6.3.1, 3.6.3.10, 3.6.3.11, 3.6.3.12, 3.6.3.14, 3.6.3.15, 3.6.3.16, 3.6.3.17, 3.6.3.18, 3.6.3.19, 3.6.3.2, 3.6.3.20, 3.6.3.21, 3.6.3.22, 3.6.3.23, 3.6.3.24, 3.6.3.25, 3.6.3.26, 3.6.3.27, 3.6.3.28, 3.6.3.29, 3.6.3.3, 3.6.3.30, 3.6.3.31, 3.6.3.32, 3.6.3.33, 3.6.3.34, 3.6.3.35, 3.6.3.36, 3.6.3.37, 3.6.3.38, 3.6.3.39, 3.6.3.4, 3.6.3.40, 3.6.3.41, 3.6.3.42, 3.6.3.43, 3.6.3.44, 3.6.3.46, 3.6.3.47, 3.6.3.48, 3.6.3.49, 3.6.3.5, 3.6.3.50, 3.6.3.51, 3.6.3.52, 3.6.3.53, 3.6.3.54, 3.6.3.6, 3.6.3.7, 3.6.3.8, 3.6.3.9, 3.6.4.1, 3.6.4.10, 3.6.4.11, 3.6.4.12, 3.6.4.13, 3.6.4.2, 3.6.4.3, 3.6.4.4, 3.6.4.5, 3.6.4.6, 3.6.4.7, 3.6.4.8, 3.6.4.9), encoded by ECOR38_cds_1192 or ECOR38_cds_1318.
- ATP + H2O → ADP + H+ + Phosphate in the cytosol. ATP maintenance requirement (EC 3.6.1.15, 3.6.1.3, 3.6.1.5), no gene assigned.

Amino acids and related molecules
- Carbamoyl phosphate + L Ornithine ⇌ L-Citrulline + H+ + Phosphate in the cytosol. Ornithine carbamoyltransferase (EC 2.1.3.3), encoded by ECOR38_cds_2293.

Valine, leucine and isoleucine degradation
- 4-Methyl-2-oxopentanoate + CoA + NAD+ ⇌ CO2 + Isovaleryl-CoA + NADH in the cytosol. 2-oxoisovalerate dehydrogenase (acylating; 4-methyl-2-oxopentaoate) (EC 1.2.1.25), no gene assigned.

Phosphonate and phosphate metabolism
- 3 H+ + Phosphoenolpyruvate ⇌ 3-Phosphonopyruvate in the cytosol. PPPM, no gene assigned.
- 3-Phosphonopyruvate ⇌ Phosphonoacetaldehyde + CO2 + 2 H+ in the cytosol. P3PCL, no gene assigned.

Aromatic Acid Breakdown
- Phenylacetic acid [extracellular space] ⇌ Phenylacetic acid [periplasm]. Phenylacetic acid transport via outer membrane porin, encoded by ECOR38_cds_0630 or ECOR38_cds_1663 or ECOR38_cds_1979 or ECOR38_cds_2391.

TCA cycle
- Dihydrolipoamide + NAD+ → H+ + Lipoamide + NADH in the cytosol. Pyruvate dehydrogenase (dihydrolipoamide dehydrogenase) reversible (EC 1.8.1.4), encoded by ECOR38_cds_2003.

Translation
- Alpha-D-Ribose 5-phosphate + Uracil → H2O + Pseudouridine 5 phosphate in the cytosol. Pseudouridylate synthase, encoded by ECOR38_cds_4924.

Phenylalanine, tyrosine and tryptophan biosynthesis
- Pyrroloquinoline-quinone + Quinate ⇌ 3-Dehydroquinate + Reduced pyrroloquinoline-quinone in the cytosol. Quinate dehydrogenase  pyrroloquinoline quinone (EC 1.1.5.8, 1.1.99.25), no gene assigned.

siderophore biosynthesis
- Isochorismate → Pyruvate + Salicylate in the cytosol. Salicylate synthase (EC 4.2.99.21), encoded by ECOR38_cds_3329.

PEP-dependent transporter
- Phosphoenolpyruvate [cytosol] + D-Sorbitol [extracellular space] → Pyruvate [cytosol] + D-Sorbitol 6-phosphate [cytosol]. D-sorbitol transport via PEP:Pyr PTS, encoded by ECOR38_cds_3956 or (ECOR38_cds_0849 and ECOR38_cds_3956).
- Phosphoenolpyruvate [cytosol] + Tagatose [extracellular space] → Pyruvate [cytosol] + D-Tagatose 6-phosphate [cytosol]. TGTpts, encoded by ECOR38_cds_2136.

Secondary transporters
- H+ [extracellular space] + D-Sorbitol [extracellular space] → H+ [cytosol] + D-Sorbitol [cytosol]. D sorbitol transport in via proton symport, encoded by ECOR38_cds_3648.

superoxide radicals degradation
- 2 H+ + 2 Superoxide anion → Hydrogen peroxide + O2 in the periplasm. Superoxide dismutase (EC 1.15.1.1), encoded by ECOR38_cds_0383.

FUM transport
- Fumarate [extracellular space] + Succinate [cytosol] ⇌ Fumarate [cytosol] + Succinate [extracellular space]. Succinate:fumarate antiporter, no gene assigned.

Folate biosynthesis
- Folate + 2 H+ + 2 NADH → 2 NAD+ + 5,6,7,8-Tetrahydrofolate in the cytosol. 5,6,7,8-Tetrahydrofolate:NAD+ oxidoreductase (EC 1.5.1.3), no gene assigned.

Tryptophan metabolism
- 2-Oxoglutarate + L-Tryptophan ⇌ L-Glutamate + Indolepyruvate in the cytosol. Tryptophan transaminase (EC 2.6.1.27), encoded by ECOR38_cds_1735.

Aminosugar metabolism
- H2O + UDP-N-acetyl-D-glucosamine ⇌ N-Acetyl-D-mannosamine + H+ + UDP in the cytosol. UDP-N-acetyl-D-glucosamine 2-epimerase (Hydrolysis) (EC 3.2.1.183, 5.1.3.14, 5.1.3.7), encoded by ECOR38_cds_1457.